824.5 (emmamglass/PATHGENN): Starch and sucrose metabolism
Organism: Campylobacter gracilis
5 reactions and 4 genes.
The model file names no subsystems; reactions are grouped by the subsystem or pathway that their identifiers have in BiGG, VMH, KEGG or MetaCyc, so a group may be only a fragment of its pathway.
Identifiers like let:O77CONTIG1_04657 are KEGG genes, often of other species, which seem to stand in for this genome's matching genes.

1. 1,4-alpha-D-Glucan:orthophosphate alpha-D-glucosyltransferase, EC 2.4.1.1
   Amylose + Glucose-1-phosphate ⇌ Starch + Phosphate  (cytosol)
   Genes: let:O77CONTIG1_04657

2. Ctp:Alpha-D-Glucose-1-Phosphate Cytidylyltransferase, EC 2.7.7.33
   CTP + Glucose-1-phosphate ⇌ CDP-glucose + PPi  (cytosol)
   Genes: cgra:CGRAC_1925

3. maltose glucohydrolase, EC 3.2.1.20
   Maltose + H2O ⇌ 2 ALPHA-D-GLUCOSE  (cytosol)
   Genes: laci:CW733_16145

4. R06088, EC 3.2.1.20, 3.2.1.26, 3.2.1.48
   H2O + Sucrose ⇌ FRUCTOSE + ALPHA-D-GLUCOSE  (cytosol)
   Genes: laci:CW733_16145

5. UDP glucuronic epimerase, EC 5.1.3.6
   UDPglucuronate ⇌ UDPgalacturonate  (cytosol)
   Genes: deo:CAY53_10930

Genes: let:O77CONTIG1_04657, cgra:CGRAC_1925, laci:CW733_16145, deo:CAY53_10930